Fructose and mannose metabolism - Salmonella enterica subsp. enterica serovar Enteritidis OLF-SE1-1019-1
KEGG pathway senl00051
Organism: Salmonella enterica subsp. enterica serovar Enteritidis OLF-SE1-1019-1 (Prokaryotes > Bacteria > Enterobacteria > Salmonella)
The steps and any description are KEGG's general ones. This genome's genes are matched to them by orthology.
Class: Metabolism > Carbohydrate metabolism

GDP-Man biosynthesis, Fru-6P => GDP-Man (module M01000, complete in this genome):
(1) D-Fructose 6-phosphate <=> D-Mannose 6-phosphate. D-Mannose 6-phosphate <=> D-Fructose 6-phosphate (R00772, EC 5.3.1.8). Catalysed by mannose-6-phosphate isomerase: IY59_08380.
(2) D-Mannose 6-phosphate <=> D-Mannose 1-phosphate (R01818, EC 5.4.2.8). Catalysed by phosphomannomutase: IY59_10800, IY59_10910.
(3) D-Mannose 1-phosphate => GDP-mannose. GTP + D-Mannose 1-phosphate <=> Diphosphate + GDP-mannose (R00885, EC 2.7.7.13). Catalysed by mannose-1-phosphate guanylyltransferase: IY59_10805, cpsB (IY59_10915).

GDP-L-Fuc biosynthesis, GDP-Man => GDP-L-Fuc (module M01016, complete in this genome):
(1) GDP-mannose => GDP-4-dehydro-6-deoxy-D-mannose. GDP-mannose <=> GDP-4-dehydro-6-deoxy-D-mannose + H2O (R00888, EC 4.2.1.47). Catalysed by GDPmannose 4,6-dehydratase: IY59_10935.
(2) GDP-4-dehydro-6-deoxy-D-mannose => GDP-L-fucose. GDP-L-fucose + NADP+ <=> GDP-4-dehydro-6-deoxy-D-mannose + NADPH + H+ (R05692, EC 1.1.1.271). Catalysed by GDP-L-fucose synthase: IY59_10930.

Further reactions:
D-Fructose => D-Fructose 6-phosphate. ATP + D-Fructose <=> ADP + D-Fructose 6-phosphate (R00760, EC 2.7.1.4). Catalysed by fructokinase: IY59_01960.
D-Fructose 6-phosphate => D-Fructose 1,6-bisphosphate. ATP + D-Fructose 6-phosphate <=> ADP + D-Fructose 1,6-bisphosphate (R00756, EC 2.7.1.11). Catalysed by 6-phosphofructokinase 1: IY59_20410; 6-phosphofructokinase 2: IY59_09095.
D-Fructose 1,6-bisphosphate => D-Fructose 6-phosphate. D-Fructose 1,6-bisphosphate + H2O <=> D-Fructose 6-phosphate + Orthophosphate (R00762, EC 3.1.3.11). Catalysed by fructose-1,6-bisphosphatase II: IY59_20525; fructose-1,6-bisphosphatase I: IY59_22160.
D-Fructose 1,6-bisphosphate <=> D-Glyceraldehyde 3-phosphate. D-Fructose 1,6-bisphosphate <=> Glycerone phosphate + D-Glyceraldehyde 3-phosphate (R01068, EC 4.1.2.13). Catalysed by fructose-bisphosphate aldolase, class II: IY59_15400; fructose-bisphosphate aldolase, class I: IY59_11090.
D-Glyceraldehyde 3-phosphate <=> Glycerone phosphate (R01015, EC 5.3.1.1). Catalysed by triosephosphate isomerase (TIM): IY59_20505.
D-Fructose 1-phosphate <=> Glycerone phosphate + D-Glyceraldehyde (R02568, EC 4.1.2.13). Catalysed by fructose-bisphosphate aldolase, class II: IY59_15400; fructose-bisphosphate aldolase, class I: IY59_11090.
D-Fructose 1-phosphate => D-Fructose 1,6-bisphosphate. ATP + D-Fructose 1-phosphate <=> ADP + D-Fructose 1,6-bisphosphate (R13203, EC 2.7.1.56). Catalysed by 1-phosphofructokinase: fruK (IY59_11415).
D-Fructose => D-Fructose 1-phosphate. Protein N(pi)-phospho-L-histidine + D-Fructose <=> Protein histidine + D-Fructose 1-phosphate (R03232, EC 2.7.1.202). Catalysed by fructose PTS system EIIBC or EIIC component: IY59_11410.
D-Mannose => D-Mannose 6-phosphate. Protein N(pi)-phospho-L-histidine + D-Mannose <=> Protein histidine + D-Mannose 6-phosphate (R02630, EC 2.7.1.191). Catalysed by mannose PTS system EIIAB component: IY59_06370; mannose PTS system EIIC component: IY59_06365; mannose PTS system EIID component: IY59_06360.
2-(alpha-D-Mannosyl)-3-phosphoglycerate => 2-O-(alpha-D-Mannosyl)-D-glycerate. 2-(alpha-D-Mannosyl)-3-phosphoglycerate + H2O <=> 2-O-(alpha-D-Mannosyl)-D-glycerate + Orthophosphate (R05790, EC 3.1.3.70). Catalysed by mannosyl-3-phosphoglycerate phosphatase: IY59_05390.
L-Rhamnose <=> L-Rhamnulose (R02437, EC 5.3.1.14). Catalysed by L-rhamnose isomerase: IY59_20325.
L-Rhamnulose => L-Rhamnulose 1-phosphate. ATP + L-Rhamnulose <=> ADP + L-Rhamnulose 1-phosphate (R03014, EC 2.7.1.5). Catalysed by rhamnulokinase: IY59_20330.
L-Rhamnulose 1-phosphate => (S)-Lactaldehyde + Glycerone phosphate. L-Rhamnulose 1-phosphate <=> Glycerone phosphate + (S)-Lactaldehyde (R02263, EC 4.1.2.19). Catalysed by rhamnulose-1-phosphate aldolase: IY59_20320.
L-Rhamnonate => 2-Dehydro-3-deoxy-L-rhamnonate. L-Rhamnonate <=> 2-Dehydro-3-deoxy-L-rhamnonate + H2O (R03774, EC 4.2.1.90). Catalysed by L-rhamnonate dehydratase: IY59_11815.
2-Dehydro-3-deoxy-L-rhamnonate => (S)-Lactaldehyde. 2-Dehydro-3-deoxy-L-rhamnonate <=> (S)-Lactaldehyde + Pyruvate (R02261, EC 4.1.2.53). Catalysed by 2-dehydro-3-deoxy-L-rhamnonate aldolase: IY59_11805.
D-Sorbitol <=> D-Fructose. D-Sorbitol + NAD+ <=> D-Fructose + NADH + H+ (R00875, EC 1.1.1.14). Catalysed by L-iditol 2-dehydrogenase: IY59_09290.
alpha-D-Glucose <=> D-Fructose (R00878, EC 5.3.1.5). Catalysed by xylose isomerase: IY59_18425.
D-Sorbitol => Sorbitol 6-phosphate. Protein N(pi)-phospho-L-histidine + D-Sorbitol <=> Protein histidine + Sorbitol 6-phosphate (R05820, EC 2.7.1.198). Catalysed by glucitol/sorbitol PTS system EIIA component: IY59_14185; glucitol/sorbitol PTS system EIIB component: srlE (IY59_14180); glucitol/sorbitol PTS system EIIC component: srlA (IY59_14175).
Sorbitol 6-phosphate <=> D-Fructose 6-phosphate. Sorbitol 6-phosphate + NAD+ <=> D-Fructose 6-phosphate + NADH + H+ (R07133, EC 1.1.1.140). Catalysed by sorbitol-6-phosphate 2-dehydrogenase: IY59_14190.
L-Fucose <=> L-Fuculose (R03163, EC 5.3.1.25, 5.3.1.3). Catalysed by L-fucose/D-arabinose isomerase: fucI (IY59_14925).
L-Fuculose => L-Fuculose 1-phosphate. ATP + L-Fuculose <=> ADP + L-Fuculose 1-phosphate (R03241, EC 2.7.1.51). Catalysed by L-fuculokinase: IY59_14930.
L-Fuculose 1-phosphate => (S)-Lactaldehyde + Glycerone phosphate. L-Fuculose 1-phosphate <=> Glycerone phosphate + (S)-Lactaldehyde (R02262, EC 4.1.2.17). Catalysed by L-fuculose-phosphate aldolase: IY59_14915.
alpha-L-Fucopyranose <=> beta-L-Fucopyranose (R10764, EC 5.1.3.29). Catalysed by L-fucose mutarotase: IY59_14935.
D-Mannitol 1-phosphate <=> D-Fructose 6-phosphate. D-Mannitol 1-phosphate + NAD+ <=> D-Fructose 6-phosphate + NADH + H+ (R00758, EC 1.1.1.17). Catalysed by mannitol-1-phosphate 5-dehydrogenase: IY59_18555.
D-Mannitol 1-phosphate <=> Mannitol. D-Mannitol 1-phosphate + H2O <=> Mannitol + Orthophosphate (R02167, EC 3.1.3.22). Catalysed by mannitol-1-/sugar-/sorbitol-6-phosphatase: IY59_12040; mannitol-1-/sugar-/sorbitol-6-/2-deoxyglucose-6-phosphatase: IY59_09115.
Mannitol => D-Mannitol 1-phosphate. Protein N(pi)-phospho-L-histidine + Mannitol <=> Protein histidine + D-Mannitol 1-phosphate (R02704, EC 2.7.1.197). Catalysed by mannitol PTS system EIICBA or EIICB component: IY59_18550.

Modules complete in this genome:
GDP-L-Fuc biosynthesis, GDP-Man => GDP-L-Fuc (M01016)
GDP-Man biosynthesis, Fru-6P => GDP-Man (M01000)
